Butanoate metabolism in Lacticaseibacillus rhamnosus
Subsystem of Lactobacillus rhamnosus strain Lrh19 (Tjmoutinho/Lactobacillus), a genome-scale metabolic model of Lacticaseibacillus rhamnosus. It holds 3 reactions and 3 genes.
The model file names no subsystems; reactions are grouped by the subsystem or pathway that their identifiers have in BiGG, VMH, KEGG or MetaCyc, so a group may be only a fragment of its pathway.

1. (R)-Acetoin racemase, EC 5.1.2.4
   ACTN ⇌ (S)-Acetoin  (cytosol)
   Genes: 47715_._146_._peg_._2158

2. rxn02527, EC 1.1.1.-
   NADH + H+ + Butanal ⇌ NAD + n-Butanol  (cytosol)
   Genes: 47715_._146_._peg_._549

3. Acetoacetate:CoA ligase (AMP-forming), EC 6.2.1.16
   ATP + CoA + Acetoacetate → PPi + AMP + H+ + Acetoacetyl-CoA  (cytosol)
   Genes: 47715_._146_._peg_._1036

Genes: 47715_._146_._peg_._2158, 47715_._146_._peg_._549, 47715_._146_._peg_._1036